Valine, leucine and isoleucine degradation in Taylorella asinigenitalis 14/45
Subsystem of Path2Models BMID000000142579, a genome-scale metabolic model of Taylorella asinigenitalis 14/45. It holds 4 reactions and 6 genes.
The model assigns no subsystems; reactions are grouped by the KEGG pathway of their KEGG reaction, so a group may be only a fragment of its pathway. Arrows are two-way because the pipeline did not curate directions.

1. R07603, EC 1.2.4.4
   2 H(+) + (S)-3-methyl-2-oxovalerate + Thiamine diphosphate <=> CO(2) + 2-Methyl-1-hydroxybutyl-TPP  (intracellular)
   Genes: KUM_0115 or KUM_0463
   KEGG R07603

2. R07604, EC 1.2.4.4
   H(+) + [Dihydrolipoyllysine-residue (2-methylpropanoyl)transferase] S-(2-methylbutanoyl)dihydrolipoyllysine + Thiamine diphosphate <=> 2-Methyl-1-hydroxybutyl-TPP + Enzyme N6-(lipoyl)lysine  (intracellular)
   Genes: KUM_0115 or KUM_0463
   KEGG R07604

3. enzyme N6-(dihydrolipoyl)lysine:NAD+ oxidoreductase, EC 1.8.1.4
   H(+) + NADH(2-) + Enzyme N6-(lipoyl)lysine <=> dihydrolipoylprotein + NAD(+)  (intracellular)
   Genes: KUM_0115 or KUM_0463 or KUM_0461 or KUM_0462 or KUM_0116 or KUM_0117
   KEGG R07618

4. (S)-2-methylbutanoyl-CoA:enzyme N6-(dihydrolipoyl)lysine S-(2-methylbutanoyl)transferase, EC 2.3.1.168
   dihydrolipoylprotein + 2-methylbutanoyl-CoA <=> CoA + [Dihydrolipoyllysine-residue (2-methylpropanoyl)transferase] S-(2-methylbutanoyl)dihydrolipoyllysine  (intracellular)
   Genes: KUM_0115 or KUM_0463
   KEGG R03174

Genes: KUM_0115, KUM_0463, KUM_0461, KUM_0462, KUM_0116, KUM_0117